One subsystem of Model Exported from COBRA Toolbox (emilpaulitz/PCM), a genome-scale metabolic model of an organism or community that the file does not name: 45 reactions and 13 genes.

reaction | equation | compartment | EC | gene rule | PMID
N6-(1,2-dicarboxyethyl)AMP AMP-lyase (fumarate-forming) | adenylo-succinate → Adenosine 5-monophosphate + Fumarate | chloroplast | 4.3.2.2 | ATYo_0_1G41590 or ATYo_0_4G25990 | -
ATP:AMP phosphotransferase | Adenosine 5-triphosphate + Adenosine 5-monophosphate ⇌ 2 Adenosine 5-diphosphate | chloroplast | 2.7.4.3 | ATYo_0_5G35790 | -
ATP:IDP phosphotransferase | Adenosine 5-triphosphate + H+, proton + IDP ⇌ Adenosine 5-diphosphate + ITP | chloroplast | 2.7.4.6 | ATYo_0_5G61860 | -
ATP:UMP phosphotransferase | Adenosine 5-triphosphate + Uridine 5-phosphate ⇌ Adenosine 5-diphosphate + Uridine diphosphate | chloroplast | 2.7.4.14, 2.7.4.22 | At3g18680 | -
ATP:dTDP phosphotransferase | Adenosine 5-triphosphate + H+, proton + dTDP ⇌ Adenosine 5-diphosphate + dTTP | chloroplast | 2.7.4.6 | At4g11010 or At4g23900 or At5g63310 | -
ATP:dCDP phosphotransferase | Adenosine 5-triphosphate + H+, proton + dCDP ⇌ Adenosine 5-diphosphate + dCTP | chloroplast | 2.7.4.6 | At4g11010 or At4g23900 or At5g63310 | -
ATP:dUDP phosphotransferase | Adenosine 5-triphosphate + dUDP ⇌ Adenosine 5-diphosphate + dUTP | chloroplast | 2.7.4.6 | At4g11010 or At4g23900 or At5g63310 | -
ATP:GMP phosphotransferase | Adenosine 5-triphosphate + GMP ⇌ Adenosine 5-diphosphate + Guanosine diphosphate + 2 H+, proton | chloroplast | 2.7.4.8 | At3g06200 | -
ATP:CMP phosphotransferase | Adenosine 5-triphosphate + Cytidine 5-monophosphate ⇌ Adenosine 5-diphosphate + CDP | chloroplast | 2.7.4.14, 2.7.4.25 | - | -
2'-deoxyadenosine 5'-diphosphate:oxidized-thioredoxin 2'-oxidoreductase | Adenosine 5-diphosphate + Thioredoxin → H2O, water + dADP + Thioredoxin disulfide | chloroplast | 1.17.4.1 | - | -
ATP pyrophosphohydrolase | H2O, water + Adenosine 5-triphosphate → Diphosphate, Pyrophosphate + Adenosine 5-monophosphate + H+, proton | chloroplast | 3.1.4.1, 3.6.1.8, 3.6.1.9 | - | -
AMP:diphosphate phospho-D-ribosyltransferase | Diphosphate, Pyrophosphate + Adenosine 5-monophosphate ⇌ 5-Phosphoribosyl 1-pyrophosphate + Adenine | chloroplast | 2.4.2.7 | At1g27450 | -
UMP:diphosphate phospho-alpha-D-ribosyltransferase | Diphosphate, Pyrophosphate + Uridine 5-phosphate ⇌ Uracil + 5-Phosphoribosyl 1-pyrophosphate | chloroplast | 2.4.2.9 | At3g53900 | -
adenosine 5'-monophosphate phosphohydrolase | H2O, water + Adenosine 5-monophosphate → Orthophosphate + Adenosine | chloroplast | 3.1.3.5 | - | -
ATP:adenosine 5'-phosphotransferase | Adenosine 5-triphosphate + Adenosine → Adenosine 5-diphosphate + Adenosine 5-monophosphate + H+, proton | chloroplast | 2.7.1.20 | - | -
AMP aminohydrolase | H2O, water + Adenosine 5-monophosphate + H+, proton → Ammonia + Inosine 5-Monophosphate | chloroplast | 3.5.4.17, 3.5.4.6 | - | -
IMP:NAD+ oxidoreductase | H2O, water + NAD+ + H+, proton + Inosine 5-Monophosphate ⇌ NADH + Xanthosine 5'-phosphate | chloroplast | 1.1.1.205 | - | -
xanthosine-5'-phosphate:L-glutamine amido-ligase (AMP-forming) | H2O, water + Adenosine 5-triphosphate + Glutamine + Xanthosine 5'-phosphate → Diphosphate, Pyrophosphate + Adenosine 5-monophosphate + Glutamate + 2 H+, proton + GMP | chloroplast | 6.3.5.2 | - | -
ATP:dGDP phosphotransferase | Adenosine 5-triphosphate + H+, proton + dGDP → Adenosine 5-diphosphate + dGTP | chloroplast | 2.7.4.6 | At4g11010 or At4g23900 or At5g63310 | -
ATP:dTMP phosphotransferase | Adenosine 5-triphosphate + H+, proton + dTMP → Adenosine 5-diphosphate + dTDP | chloroplast | 2.7.4.12, 2.7.4.9 | - | -
ATP:deoxyuridine 5'-phosphotransferase | Adenosine 5-triphosphate + H+, proton + Deoxyuridine → Adenosine 5-diphosphate + dUMP | chloroplast | 2.7.1.145, 2.7.1.21 | - | -
5,10-methylenetetrahydrofolate,NADPH:dUMP C-methyltransferase | NADPH + H+, proton + 5,10-Methylenetetrahydrofolate + dUMP → NADP+ + 5,6,7,8-Tetrahydrofolate + dTMP | chloroplast | 2.1.1.148 | - | -
2'-deoxyguanosine 5'-diphosphate:oxidized-thioredoxin 2'-oxidoreductase | Guanosine diphosphate + 3 H+, proton + Thioredoxin → H2O, water + dGDP + Thioredoxin disulfide | chloroplast | 1.17.4.1 | - | -
GTP phosphohydrolase | H2O, water + Guanosine triphosphate → Orthophosphate + Guanosine diphosphate + H+, proton | chloroplast | 3.6.1.5, 3.6.5.1, 3.6.5.2, 3.6.5.3 | - | -
2'-deoxycytidine diphosphate:oxidized-thioredoxin 2'-oxidoreductase | 3 H+, proton + CDP + Thioredoxin → H2O, water + dCDP + Thioredoxin disulfide | chloroplast | 1.17.4.1 | - | -
cytidine-5'-monophosphate phosphohydrolase | H2O, water + Cytidine 5-monophosphate → Orthophosphate + Cytidine | chloroplast | 3.1.3.5, 3.1.3.91 | - | -
ATP:cytidine 5'-phosphotransferase | Adenosine 5-triphosphate + Cytidine → Adenosine 5-diphosphate + Cytidine 5-monophosphate + H+, proton | chloroplast | 2.7.1.213, 2.7.1.48 | At3g27190 or At5g40870 | -
dUTP nucleotidohydrolase | H2O, water + H+, proton + dUTP → Diphosphate, Pyrophosphate + dUMP | chloroplast | 3.6.1.23 | - | -
cytidine aminohydrolase | H2O, water + H+, proton + Cytidine → Ammonia + Uridine | chloroplast | 3.5.4.5 | - | -
ATP:uridine 5'-phosphotransferase | Adenosine 5-triphosphate + Uridine → Adenosine 5-diphosphate + H+, proton + Uridine 5-phosphate | chloroplast | 2.7.1.213, 2.7.1.48 | At3g27190 or At5g40870 | -
UTP:formate 2'-oxidoreductase | Formate + Uridine triphosphate + H+, proton → H2O, water + CO2, carbon dioxide + dUTP | chloroplast | 1.1.98.6 | - | -
uridine 5'-monophosphate phosphohydrolase | H2O, water + Uridine 5-phosphate → Orthophosphate + Uridine | chloroplast | 3.1.3.5 | - | -
GTP:uridine 5'-phosphotransferase | Guanosine triphosphate + Uridine → Guanosine diphosphate + H+, proton + Uridine 5-phosphate | chloroplast | 2.7.1.48 | At3g27190 or At5g40870 | -
ATP:guanosine 5'-phosphotransferase | Adenosine 5-triphosphate + H+, proton + Guanosine → Adenosine 5-diphosphate + GMP | chloroplast | 2.7.1.73 | - | -
guanosine 5'-monophosphate phosphohydrolase | H2O, water + GMP → Orthophosphate + 2 H+, proton + Guanosine | chloroplast | 3.1.3.5 | - | -
deoxycytidine aminohydrolase | H2O, water + H+, proton + Deoxycytidine → Ammonia + Deoxyuridine | chloroplast | 3.5.4.5 | - | -
dCMP aminohydrolase | H2O, water + H+, proton + dCMP → Ammonia + dUMP | chloroplast | 3.5.4.12 | - | -
ATP:GDP phosphotransferase | Adenosine 5-triphosphate + Guanosine diphosphate → Adenosine 5-diphosphate + Guanosine triphosphate | chloroplast | 2.7.4.6 | ATYo_0_5G61860 | -
GTP:cytidine 5'-phosphotransferase | Guanosine triphosphate + Cytidine → Guanosine diphosphate + Cytidine 5-monophosphate + H+, proton | chloroplast | 2.7.1.48 | At3g27190 or At5g40870 | -
dCTP aminohydrolase | H2O, water + dCTP → Ammonia + 3 H+, proton + dUTP | chloroplast | 3.5.4.13 | - | -
xanthosine-5'-phosphate:ammonia ligase (AMP-forming) | Adenosine 5-triphosphate + Ammonia + Xanthosine 5'-phosphate → Diphosphate, Pyrophosphate + Adenosine 5-monophosphate + 2 H+, proton + GMP | chloroplast | 6.3.5.2 | - | -
ATP:dADP phosphotransferase | Adenosine 5-triphosphate + dADP → Adenosine 5-diphosphate + dATP | chloroplast | 2.7.4.6 | ATYo_0_5G61860 | -
ATP:CDP phosphotransferase | Adenosine 5-triphosphate + CDP → Adenosine 5-diphosphate + Cytidine triphosphate | chloroplast | 2.7.4.6 | ATYo_0_5G61860 | -
ATP:UDP phosphotransferase | Adenosine 5-triphosphate + Uridine diphosphate → Adenosine 5-diphosphate + Uridine triphosphate | chloroplast | 2.7.4.6 | ATYo_0_5G61860 | -
2'-deoxyuridine 5'-diphosphate:oxidized-thioredoxin 2'-oxidoreductase | Uridine diphosphate + Thioredoxin → H2O, water + dUDP + Thioredoxin disulfide | chloroplast | 1.17.4.1 | - | -

Genes: ATYo_0_5G35790, ATYo_0_5G61860, ATYo_0_1G41590, ATYo_0_4G25990, At3g18680, At1g27450, At3g27190, At5g40870, At4g11010, At4g23900, At5g63310, At3g06200, At3g53900

Subsystem: Nucleotide metabolism